iPau21_Payne2021 (morganskim2/GEMCM_2026): Transport (part 1 of 2)
Organism: Pseudomonas aeruginosa UCBPP-PA14
238 reactions and 272 genes.

reaction | equation | compartment | EC | gene rule | PMID
rxn05570: gamma-butyrobetaine transport in via ABC system | H2O + ATP + gamma-butyrobetaine → ADP + Phosphate + H+ + gamma-butyrobetaine | default | - | PA14_13580 or (PA14_71000 and PA14_13590) or (PA14_71020 and PA14_71030) or PA14_13600 or PA14_13580 or (PA14_71000 and PA14_13590) or (PA14_71020 and PA14_71030) or (PA14_13600 and PA14_13610) | -
rxn05159: Choline transport via ABC system | H2O + ATP + Choline → ADP + Phosphate + H+ + Choline | default | - | PA14_13580 or (PA14_71000 and PA14_13590) or (PA14_71020 and PA14_71030) or PA14_13600 or (PA14_13580 and PA14_13590 and PA14_13600 and PA14_13610) | -
rxn09692: choline transport via proton symport | H+ (cpd00067_e) + Choline (cpd00098_e) ⇌ H+ (cpd00067_c) + Choline (cpd00098_c) | default | - | betT [PA14_69850] or betT1 [PA14_70980] or PA14_12990 | -
rxn05180: L-carnitine transport via ABC system | H2O + ATP + Carnitine → ADP + Phosphate + H+ + Carnitine | default | - | PA14_13580 or (PA14_71000 and PA14_13590) or (PA14_71020 and PA14_71030) or PA14_13600 or (PA14_13580 and PA14_13590 and PA14_13600 and PA14_13610) | -
rxn08262: Carnitine transporter | H+ (cpd00067_e) + Carnitine (cpd00266_e) ⇌ H+ (cpd00067_c) + Carnitine (cpd00266_c) | default | - | betT [PA14_69850] | -
rxn10073: proline betaine transport in via ABC system | H2O + ATP + Stachydrine → ADP + Phosphate + H+ + Stachydrine | default | - | PA14_13580 or (PA14_71000 and PA14_13590) or (PA14_71020 and PA14_71030) or PA14_13600 or (PA14_13580 and PA14_13590 and PA14_13600 and PA14_13610) | -
rxn05175: Spermidine transport via ABC system | H2O + ATP + Spermidine → ADP + Phosphate + H+ + Spermidine | default | 3.6.3.31 | (PA14_21910 and PA14_21930 and PA14_21920 and PA14_21960) or (PA14_04250 and PA14_04240 and PA14_04230 and PA14_04220) or (PA14_07860 and PA14_07890 and PA14_07900 and PA14_07870 and PA14_07850) or (potA [PA14_17640] and potB [PA14_17630] and potC [PA14_17620] and potD [PA14_17610]) or (spuD [PA14_03920] and spuE [PA14_03930] and spuF [PA14_03940] and spuG [PA14_03950] and spuH [PA14_03960]) | -
rxn05619: molybdate transport via ABC system | H2O + ATP + Molybdate → ADP + Phosphate + H+ + Molybdate | default | 3.6.3.29 | (cysW [PA14_03670] and cysA [PA14_03650] and cysT [PA14_03680]) or (modB [PA14_40410] and modC [PA14_40420] and modA [PA14_40390]) | -
rxn05163: Putrescine transport via ABC system | H2O + ATP + Putrescine → ADP + Phosphate + H+ + Putrescine | default | 3.6.3.31 | (PA14_04250 and PA14_04240 and PA14_04230 and PA14_04220) or (PA14_21910 and PA14_21930 and PA14_21920 and PA14_21960) or (potA [PA14_17640] and potB [PA14_17630] and potC [PA14_17620] and potD [PA14_17610]) or (PA14_07860 and PA14_07890 and PA14_07900 and PA14_07870 and PA14_07850) or (spuD [PA14_03920] and spuE [PA14_03930] and spuF [PA14_03940] and spuG [PA14_03950] and spuH [PA14_03960]) | -
rxn10182: putrescine/ornithine antiporter | Ornithine (cpd00064_c) + Putrescine (cpd00118_e) ⇌ Ornithine (cpd00064_e) + Putrescine (cpd00118_c) | default | - | PA14_41010 | -
rxn05156: Ornithine transport via ABC system | H2O + ATP + Ornithine → ADP + Phosphate + Ornithine + H+ | default | 3.6.3.21 | (hisJ [PA14_26240] and hisQ [PA14_26230] and hisM [PA14_26220] and hisP [PA14_26210]) or (PA14_68070 and PA14_68080 and PA14_68090 and PA14_68060) or (aotJ [PA14_52790] and aotM [PA14_52770] and aotP [PA14_52750] and aotQ [PA14_52780]) | -
rxn10131: arginine/ornithine antiporter | L-Arginine (cpd00051_e) + Ornithine (cpd00064_c) ⇌ L-Arginine (cpd00051_c) + Ornithine (cpd00064_e) | default | - | arcD [PA14_68300] | -
rxn13809: Arginine:Agmatine antiporter | L-Arginine (cpd00051_e) + Agmatine (cpd00152_c) ⇌ L-Arginine (cpd00051_c) + Agmatine (cpd00152_e) | default | - | PA14_41010 | -
rxn10158: Fumarate transport via proton symport (3 H) | 3 H+ (cpd00067_e) + Fumarate (cpd00106_e) ⇌ 3 H+ (cpd00067_c) + Fumarate (cpd00106_c) | default | - | (dctM [PA14_52810] and dctP [PA14_52840] and dctQ [PA14_52820]) or (PA14_68290 and PA14_68260 and PA14_68280) | -
rJB00240: Sodium-fumarate symporter (dctA and dctPQM) | Fumarate (cpd00106_e) + Na+ (cpd00971_e) ⇌ Fumarate (cpd00106_c) + Na+ (cpd00971_c) | default | - | (dctP [PA14_52840] and dctQ [PA14_52820] and dctM [PA14_52810]) or (PA14_68290 and PA14_68280 and PA14_68260) | -
rxn05561: Fumarate reversible transport via symport | H+ (cpd00067_e) + Fumarate (cpd00106_e) ⇌ H+ (cpd00067_c) + Fumarate (cpd00106_c) | default | 2.A.56.-.- | dctA [PA14_49130] or dctA [PA14_01460] | -
rxn05603: D-malate transport in via proton symport | H+ (cpd00067_e) + D-Malate (cpd00386_e) ⇌ H+ (cpd00067_c) + D-Malate (cpd00386_c) | default | - | (dctM [PA14_52810] and dctP [PA14_52840] and dctQ [PA14_52820]) or dctA [PA14_01460] or (PA14_68290 and PA14_68260 and PA14_68280) or dctA [PA14_49130] | -
rxn05154: L-arginine transport via ABC system | H2O + ATP + L-Arginine → ADP + Phosphate + L-Arginine + H+ | default | 3.6.3.21 | (aotJ [PA14_52790] and aotM [PA14_52770] and aotP [PA14_52750] and aotQ [PA14_52780]) or (hisJ [PA14_26240] and hisQ [PA14_26230] and hisM [PA14_26220] and hisP [PA14_26210]) or (PA14_68060 and PA14_68070 and PA14_68080 and PA14_68090) | -
rxn05161: L-leucine transport via ABC system | H2O + ATP + L-Leucine → ADP + Phosphate + H+ + L-Leucine | default | 3.6.3.22 | (braC [PA14_50520] and braD [PA14_50530] and braE [PA14_50540] and braF [PA14_50550] and braG [PA14_50560]) or (livF [PA14_64860] and braF [PA14_64870] and braD [PA14_64890] and PA14_64900 and braE [PA14_64880]) | -
rxn05240: LEUt4 | L-Leucine (cpd00107_e) + Na+ (cpd00971_e) ⇌ L-Leucine (cpd00107_c) + Na+ (cpd00971_c) | default | - | braB [PA14_43920] | -
rxn05243: L leucine reversible transport via proton symport | H+ (cpd00067_e) + L-Leucine (cpd00107_e) ⇌ H+ (cpd00067_c) + L-Leucine (cpd00107_c) | default | - | braZ [PA14_39050] | -
rxn05168: L-valine transport via ABC system | H2O + ATP + L-Valine → ADP + Phosphate + H+ + L-Valine | default | 3.6.3.22 | (braC [PA14_50520] and braD [PA14_50530] and braE [PA14_50540] and braF [PA14_50550] and braG [PA14_50560]) or (livF [PA14_64860] and braF [PA14_64870] and braD [PA14_64890] and PA14_64900 and braE [PA14_64880]) | -
rxn05242: VALt4 | L-Valine (cpd00156_e) + Na+ (cpd00971_e) ⇌ L-Valine (cpd00156_c) + Na+ (cpd00971_c) | default | - | braB [PA14_43920] | -
rxn05155: GLNabc | H2O + ATP + L-Glutamine → ADP + Phosphate + L-Glutamine + H+ | default | 7.4.2.1 | (gltL [PA14_46950] and gltK [PA14_46930] and gltJ [PA14_46920] and ybeJ [PA14_46910]) or (PA14_67030 and PA14_67040 and PA14_67050) | -
rxn05201: Hypoxanthine reversible transport via proton symport | H+ (cpd00067_e) + HYXN (cpd00226_e) ⇌ H+ (cpd00067_c) + HYXN (cpd00226_c) | default | - | ygfU [PA14_44950] or yicE [PA14_04610] or uraA [PA14_61480] or yieG [PA14_62440] or PA14_44800 | -
rxn05512: butanesulfonate transport via ABC system | H2O + ATP + butanesulfonate → ADP + Phosphate + H+ + butanesulfonate | default | - | (atsC [PA14_02330] and atsB [PA14_02340]) or (PA14_34770 and PA14_34780 and PA14_34790) or (ssuB [PA14_19520] and ssuC [PA14_19510] and ssuA [PA14_19500]) or (ssuC [PA14_19570] and ssuB [PA14_19580]) | -
rxn05164: L-histidine transport via ABC system | H2O + ATP + L-Histidine → ADP + Phosphate + H+ + L-Histidine | default | 3.6.3.21 | (hisJ [PA14_26240] and hisM [PA14_26220] and yfeH [PA14_38320] and hisQ [PA14_26230]) or (PA14_68070 and PA14_68080 and PA14_68090 and PA14_68060) | -
rxn05299: L histidine reversible transport via proton symport | H+ (cpd00067_e) + L-Histidine (cpd00119_e) ⇌ H+ (cpd00067_c) + L-Histidine (cpd00119_c) | default | - | hutT [PA14_67310] | -
rxn13828: fatty-acid--CoA ligase (n-C14:0) transport | ATP + CoA + Myristic acid → PPi + AMP + Myristoyl-CoA | default | - | (fadD1 [PA14_21370] and ompP1 [PA14_47540]) or (fadD1 [PA14_21370] and PA14_60730) or (fadD2 [PA14_21340] and PA14_60730) or (fadD2 [PA14_21340] and ompP1 [PA14_47540]) | -
rxn13829: fatty-acid--CoA ligase (hexadecanoate) transport | ATP + CoA + Palmitate → PPi + AMP + Palmitoyl-CoA | default | - | (fadD1 [PA14_21370] and ompP1 [PA14_47540]) or (fadD2 [PA14_21340] and ompP1 [PA14_47540]) or (fadD1 [PA14_21370] and PA14_60730) or (fadD2 [PA14_21340] and PA14_60730) | -
rxn13892: phosphonate transport via ABC system | H2O + ATP + Phosphonate → ADP + Phosphate + H+ + Phosphonate | default | 3.6.3.28, 7.3.2.2 | (PA14_21160 and PA14_21175 and PA14_21150 and PA14_21140) or (phnK [PA14_20400] and phnL [PA14_20420]) or (phnC [PA14_20300] and phnD [PA14_20320] and phnE [PA14_20330]) | -
rxn10344: Lead (Pb+2) ABC transporter | H2O + ATP + Pb → ADP + Phosphate + H+ + Pb | default | - | cadA [PA14_16660] or PA14_13170 | -
rxn10343: Mercury (Hg+2) ABC transporter | H2O + ATP + Hg2+ → ADP + Phosphate + H+ + Hg2+ | default | - | cadA [PA14_16660] or PA14_13170 | -
rxn05206: Potassium uptake | K+ (cpd00205_e) ⇌ K+ (cpd00205_c) | default | 1.A.1.-.- | PA14_65040 or PA14_67630 or PA14_46240 or PA14_16030 or ycgO [PA14_66380] | -
rxn05165: L-proline transport via ABC system | H2O + ATP + L-Proline → ADP + Phosphate + H+ + L-Proline | default | 3.6.3.22 | (proV [PA14_67270] and proW [PA14_67280] and proX [PA14_67300] and hutT [PA14_67310]) or (PA14_13580 and PA14_13590 and PA14_13600) | -
rxn05221: Na+/Proline-L symporter | L-Proline (cpd00129_e) + Na+ (cpd00971_e) ⇌ L-Proline (cpd00129_c) + Na+ (cpd00971_c) | default | - | putP [PA14_54150] | -
rxn05181: Glycine betaine transport via ABC system | H2O + ATP + BET → ADP + Phosphate + H+ + BET | default | 3.A.1.12.- | (proX [PA14_67300] and proW [PA14_67280] and proV [PA14_67270]) or (PA14_13580 and PA14_13590 and PA14_13600 and PA14_13610) or (PA14_71000 and PA14_71020 and PA14_71030) | -
rxn10978: orotate efflux via proton symport | H+ (cpd00067_e) + Orotate (cpd00247_e) ⇌ H+ (cpd00067_c) + Orotate (cpd00247_c) | default | - | (PA14_68290 and PA14_68260 and PA14_68280) or (dctM [PA14_52810] and dctP [PA14_52840] and dctQ [PA14_52820]) or dctA [PA14_49130] or dctA [PA14_01460] | -
rxn13831: iron (II) transport via ABC system | H2O + ATP + Fe2+ → ADP + Phosphate + Fe2+ + H+ | default | - | (fbpA [PA14_68900] and PA14_18600 and PA14_68890) or (hitA [PA14_62000] and hitB [PA14_62010]) | -
rxn10963: Iron  II  transport | Fe2+ (cpd00021_e) ⇌ Fe2+ (cpd00021_c) | default | - | PA14_56680 | -
rxn05651: sulfate transport in via proton symport | Sulfate (cpd00048_e) + H+ (cpd00067_e) → Sulfate (cpd00048_c) + H+ (cpd00067_c) | default | 2.A.53.-.- | ychM [PA14_01250] | -
rxn05564: 4 aminobutyrate reversible transport in via proton symport | H+ (cpd00067_e) + GABA (cpd00281_e) ⇌ H+ (cpd00067_c) + GABA (cpd00281_c) | default | - | gabP [PA14_01580] or PA14_54040 or aroP1 [PA14_25270] or aroP2 [PA14_53050] | -
rxn12432: malonate transport | Malonate (cpd00308_e) + Na+ (cpd00971_e) ⇌ Malonate (cpd00308_c) + Na+ (cpd00971_c) | default | - | mdcL [PA14_02630] and mcdM [PA14_02640] | -
rxn05176: TSULabc | H2O + ATP + H2S2O3 ⇌ ADP + Phosphate + H+ + H2S2O3 | default | 3.6.3.25 | cysT [PA14_03680] and cysW [PA14_03670] and cysA [PA14_03650] | -
rxn05153: Sulfate transport via ABC system | H2O + ATP + Sulfate → ADP + Phosphate + Sulfate + H+ | default | 3.6.3.25 | sbp [PA14_03700] and cysT [PA14_03680] and cysW [PA14_03670] and cysA [PA14_03650] | -
rxn05237: L-cysteine transport via ABC system | H2O + ATP + L-Cysteine → ADP + Phosphate + H+ + L-Cysteine | default | 3.6.3.21 | (yecS [PA14_04080] and fliY [PA14_04090]) or (PA14_36200 and gltJ [PA14_36220] and glnP [PA14_36230]) | -
rxn11080: L-cystine transport via ABC system | ATP + L-Cystine + H2O → ADP + Phosphate + L-Cystine + H+ | default | 3.A.1.3.- | (yecS [PA14_04080] and fliY [PA14_04090]) or (PA14_36200 and gltJ [PA14_36220] and glnP [PA14_36230]) | -
rxn09657: Thiamine transport in via proton symport | H+ (cpd00067_e) + Thiamin (cpd00305_e) ⇌ H+ (cpd00067_c) + Thiamin (cpd00305_c) | default | - | codB [PA14_05700] or PA14_05790 or PA14_06230 or PA14_46100 or codB [PA14_67340] | -
rxn05202: Xanthine transport in via proton symport | H+ (cpd00067_e) + XAN (cpd00309_e) ⇌ H+ (cpd00067_c) + XAN (cpd00309_c) | default | 2.A.40.-.- | codB [PA14_05700] or PA14_06230 or codB [PA14_67340] or PA14_44800 or PA14_46100 or PA14_02070 or yicE [PA14_04610] or PA14_26050 or PA14_05790 or uraA [PA14_61480] or ygfU [PA14_44950] or yieG [PA14_62440] | -
rxn05682: allantoin transport in/out via proton symport | H+ (cpd00067_e) + Allantoin (cpd01092_e) ⇌ H+ (cpd00067_c) + Allantoin (cpd01092_c) | default | - | PA14_05790 or PA14_46100 or codB [PA14_05700] or PA14_06230 or codB [PA14_67340] | -
rxn05312: Phosphate reversible transport via symport | Phosphate (cpd00009_e) + H+ (cpd00067_e) ⇌ Phosphate (cpd00009_c) + H+ (cpd00067_c) | default | 2.A.20.-.- | PA14_05870 or PA14_68780 or pitA [PA14_55770] | -
rxn05527: cytosine transport in via proton symport | H+ (cpd00067_e) + Cytosine (cpd00307_e) ⇌ H+ (cpd00067_c) + Cytosine (cpd00307_c) | default | - | PA14_06230 or PA14_46100 or codB [PA14_05700] or codB [PA14_67340] or PA14_05790 | -
rxn05318: Adenosine transport in via proton symport | H+ (cpd00067_e) + Adenosine (cpd00182_e) ⇌ H+ (cpd00067_c) + Adenosine (cpd00182_c) | default | - | PA14_06230 or PA14_05790 or codB [PA14_67340] or PA14_46100 | -
rxn05198: Cytidine transport in via proton symport | H+ (cpd00067_e) + Cytidine (cpd00367_e) ⇌ H+ (cpd00067_c) + Cytidine (cpd00367_c) | default | - | PA14_06230 or PA14_05790 or codB [PA14_67340] or PA14_46100 | -
rxn05317: Deoxyadenosine transport in via proton symport | H+ (cpd00067_e) + Deoxyadenosine (cpd00438_e) ⇌ H+ (cpd00067_c) + Deoxyadenosine (cpd00438_c) | default | - | PA14_06230 or PA14_05790 or codB [PA14_67340] or PA14_46100 | -
rxn05205: Deoxycytidine transport in via proton symport | H+ (cpd00067_e) + Deoxycytidine (cpd00654_e) ⇌ H+ (cpd00067_c) + Deoxycytidine (cpd00654_c) | default | - | PA14_06230 or PA14_05790 or codB [PA14_67340] or PA14_46100 | -
rxn05316: Inosine transport in via proton symport | H+ (cpd00067_e) + Inosine (cpd00246_e) ⇌ H+ (cpd00067_c) + Inosine (cpd00246_c) | default | - | PA14_06230 or PA14_05790 or codB [PA14_67340] or PA14_46100 | -
rxn05200: Thymidine transport in via proton symport | H+ (cpd00067_e) + Thymidine (cpd00184_e) ⇌ H+ (cpd00067_c) + Thymidine (cpd00184_c) | default | - | PA14_06230 or PA14_05790 or codB [PA14_67340] or PA14_46100 | -
rxn05199: Uridine transport in via proton symport | H+ (cpd00067_e) + Uridine (cpd00249_e) ⇌ H+ (cpd00067_c) + Uridine (cpd00249_c) | default | - | PA14_06230 or PA14_05790 or codB [PA14_67340] or PA14_46100 | -
rxn09688: deoxyguanosine transport in via proton symport | H+ (cpd00067_e) + Deoxyguanosine (cpd00277_e) → H+ (cpd00067_c) + Deoxyguanosine (cpd00277_c) | default | - | PA14_06230 or PA14_46100 or codB [PA14_67340] | -
rxn09687: deoxyinosine transport in via proton symport | H+ (cpd00067_e) + Deoxyinosine (cpd03279_e) → H+ (cpd00067_c) + Deoxyinosine (cpd03279_c) | default | - | PA14_06230 or PA14_46100 or codB [PA14_67340] | -
rxn09685: deoxyuridine transport in via proton symport | H+ (cpd00067_e) + Deoxyuridine (cpd00412_e) → H+ (cpd00067_c) + Deoxyuridine (cpd00412_c) | default | - | PA14_06230 or PA14_46100 or codB [PA14_67340] | -
rxn05663: L tryptophan reversible transport via proton symport | L-Tryptophan (cpd00065_e) + H+ (cpd00067_e) ⇌ L-Tryptophan (cpd00065_c) + H+ (cpd00067_c) | default | 2.A.3.1.- | aroP2 [PA14_53050] or aroP1 [PA14_25270] or mtr [PA14_71710] | -
rxn12562: Itaconate transporter | 2 H+ (cpd00067_e) + Itaconate (cpd00380_e) ⇌ 2 H+ (cpd00067_c) + Itaconate (cpd00380_c) | default | - | dctP [PA14_52840] and dctQ [PA14_52820] and dctM [PA14_52810] | -
rJB00237: Sodium-citraconate symporter (dctA and dctPQM) | Na+ (cpd00971_e) + Citraconate (cpd01502_e) ⇌ Na+ (cpd00971_c) + Citraconate (cpd01502_c) | default | - | (dctP [PA14_52840] and dctQ [PA14_52820] and dctM [PA14_52810]) or (PA14_68290 and PA14_68280 and PA14_68260) | -
rxn05207: Sodium-malate symporter (dctA and dctPQM) | L-Malate (cpd00130_e) + Na+ (cpd00971_e) ⇌ L-Malate (cpd00130_c) + Na+ (cpd00971_c) | default | - | (dctP [PA14_52840] and dctQ [PA14_52820] and dctM [PA14_52810]) or (PA14_68290 and PA14_68280 and PA14_68260) | -
rxn05605: L malate reversible transport via proton symport | H+ (cpd00067_e) + L-Malate (cpd00130_e) ⇌ H+ (cpd00067_c) + L-Malate (cpd00130_c) | default | 2.A.56.-.- | gltP [PA14_72340] or dctA [PA14_01460] or dctA [PA14_49130] | -
rJB00238: Sodium-succinate symporter (dctA and dctPQM) | Succinate (cpd00036_e) + Na+ (cpd00971_e) ⇌ Succinate (cpd00036_c) + Na+ (cpd00971_c) | default | - | (dctP [PA14_52840] and dctQ [PA14_52820] and dctM [PA14_52810]) or (PA14_68290 and PA14_68280 and PA14_68260) | -
rxn10154: succinate transport via proton symport (2 H) | Succinate (cpd00036_e) + 2 H+ (cpd00067_e) ⇌ Succinate (cpd00036_c) + 2 H+ (cpd00067_c) | default | - | dctA [PA14_49130] or dctA [PA14_01460] | -
rxn05654: Succinate transport via proton symport | Succinate (cpd00036_e) + H+ (cpd00067_e) ⇌ Succinate (cpd00036_c) + H+ (cpd00067_c) | default | 2.A.56.-.- | gltP [PA14_72340] or dctA [PA14_01460] or dctA [PA14_49130] | -
rxn05179: L-isoleucine transport via ABC system | H2O + ATP + L-Isoleucine → ADP + Phosphate + H+ + L-Isoleucine | default | 3.6.3.22 | (braG [PA14_50560] and braF [PA14_50550] and braE [PA14_50540] and braD [PA14_50530]) or (braF [PA14_64870] and braD [PA14_64890] and braE [PA14_64880] and livF [PA14_64860]) | -
rxn05241: ILEt4 | L-Isoleucine (cpd00322_e) + Na+ (cpd00971_e) ⇌ L-Isoleucine (cpd00322_c) + Na+ (cpd00971_c) | default | - | braB [PA14_43920] | -
rxn05244: L isoleucine reversible transport via proton symport | H+ (cpd00067_e) + L-Isoleucine (cpd00322_e) ⇌ H+ (cpd00067_c) + L-Isoleucine (cpd00322_c) | default | - | braZ [PA14_39050] | -
rxn13794: 4-Aminobutyrate transport via ABC system | H2O + ATP + GABA → ADP + Phosphate + H+ + GABA | default | - | braC [PA14_50520] and braD [PA14_50530] and braE [PA14_50540] and braF [PA14_50550] and braG [PA14_50560] | -
rxn10170: L-alanine transport via ABC system | H2O + ATP + L-Alanine → ADP + Phosphate + L-Alanine + H+ | default | 3.6.3.22 | braC [PA14_50520] and braD [PA14_50530] and braE [PA14_50540] and braF [PA14_50550] and braG [PA14_50560] | -
rxn05215: ALAt4 | L-Alanine (cpd00035_e) + Na+ (cpd00971_e) ⇌ L-Alanine (cpd00035_c) + Na+ (cpd00971_c) | default | - | PA14_19350 or PA14_35460 or PA14_31800 | -
rxn05169: L-threonine transport via ABC system | H2O + ATP + L-Threonine → ADP + Phosphate + H+ + L-Threonine | default | 3.6.3.21 | braC [PA14_50520] and braD [PA14_50530] and braE [PA14_50540] and braF [PA14_50550] and braG [PA14_50560] | -
rxn05300: L threonine reversible transport via proton symport | H+ (cpd00067_e) + L-Threonine (cpd00161_e) ⇌ H+ (cpd00067_c) + L-Threonine (cpd00161_c) | default | - | ycjJ [PA14_38130] and ygjU [PA14_38110] | -
rxn05152: L-aspartate transport via ABC system | H2O + ATP + L-Aspartate → ADP + Phosphate + L-Aspartate + H+ | default | 3.6.3.21 | gltL [PA14_46950] and gltK [PA14_46930] and gltJ [PA14_46920] and ybeJ [PA14_46910] | -
rxn05217: L aspartate reversible transport via proton symport | L-Aspartate (cpd00041_e) + H+ (cpd00067_e) ⇌ L-Aspartate (cpd00041_c) + H+ (cpd00067_c) | default | - | gltP [PA14_72340] | -
rxn05146: L-glutamate transport via ABC system | H2O + ATP + L-Glutamate → ADP + Phosphate + L-Glutamate + H+ | default | 3.6.3.21 | gltL [PA14_46950] and gltK [PA14_46930] and gltJ [PA14_46920] and ybeJ [PA14_46910] | -
rxn05298: Na+/glutamate symport | L-Glutamate (cpd00023_e) + Na+ (cpd00971_e) ⇌ L-Glutamate (cpd00023_c) + Na+ (cpd00971_c) | default | - | gltS [PA14_23160] | -
rxn05297: L glutamate transport via proton symport  reversible | L-Glutamate (cpd00023_e) + H+ (cpd00067_e) ⇌ L-Glutamate (cpd00023_c) + H+ (cpd00067_c) | default | - | gltP [PA14_72340] or gltS [PA14_23160] | -
rxn05197: Uracil transport in via proton symport | H+ (cpd00067_e) + Uracil (cpd00092_e) ⇌ H+ (cpd00067_c) + Uracil (cpd00092_c) | default | 2.A.40.-.- | ygfU [PA14_44950] or PA14_26050 or PA14_05790 or codB [PA14_05700] or PA14_06230 or PA14_46100 or codB [PA14_67340] or PA14_44800 or uraA [PA14_61480] or PA14_02070 or yicE [PA14_04610] or yieG [PA14_62440] | -
rxn10168: Potassium ABC transporter | H2O + ATP + K+ → ADP + Phosphate + H+ + K+ | default | 3.6.3.12 | kdpA [PA14_43400] and kdpB [PA14_43380] and kdpC [PA14_43370] | -
rxn13886: peptide transport in via ABC transport | H2O + ATP + Peptide → ADP + Phosphate + H+ + Peptide | default | - | PA14_41160 and PA14_41150 and PA14_41140 and PA14_41130 | -
rxn05549: Deoxyribose transport via ABC system | H2O + ATP + Thyminose → ADP + Phosphate + H+ + Thyminose | default | 3.6.3.17 | rbsC [PA14_39320] and rbsA [PA14_39330] and rbsB [PA14_39350] | -
rxn05167: XYLabc | H2O + ATP + Xylose → ADP + Phosphate + H+ + Xylose | default | - | rbsC [PA14_39320] and rbsA [PA14_39330] and rbsB [PA14_39350] | -
rxn05173: ARBabc | H2O + ATP + L-Arabinose ⇌ ADP + Phosphate + H+ + L-Arabinose | default | - | rbsC [PA14_39320] and rbsA [PA14_39330] and rbsB [PA14_39350] | -
rxn05649: DSERt2 | H+ (cpd00067_e) + D-Serine (cpd00550_e) ⇌ H+ (cpd00067_c) + D-Serine (cpd00550_c) | default | 2.A.3.1.- | ycjJ [PA14_38130] and ygjU [PA14_38110] | -
rxn05307: L serine reversible transport via proton symport | L-Serine (cpd00054_e) + H+ (cpd00067_e) ⇌ L-Serine (cpd00054_c) + H+ (cpd00067_c) | default | 2.A.42.-.- | ycjJ [PA14_38130] and ygjU [PA14_38110] | -
rxn13811: ascorbate transport in via proton symport | L-Ascorbate (cpd00059_e) + H+ (cpd00067_e) ⇌ L-Ascorbate (cpd00059_c) + H+ (cpd00067_c) | default | - | PA14_02070 or PA14_26050 or PA14_06230 or codB [PA14_67340] or yicE [PA14_04610] or codB [PA14_05700] or PA14_05790 or PA14_46100 or uraA [PA14_61480] or ygfU [PA14_44950] | -
rxn05171: nitrate transport via ABC system | H2O + ATP + Nitrate → ADP + Phosphate + H+ + Nitrate | default | 3.6.3.26, 7.3.2.e | (atsC [PA14_02330] and atsB [PA14_02340]) or (PA14_34770 and PA14_34780 and PA14_34790) or (ssuB [PA14_19520] and ssuC [PA14_19510] and ssuA [PA14_19500]) or (ssuC [PA14_19570] and ssuB [PA14_19580]) | -
rxn05627: nitrate transport in via proton symport | H+ (cpd00067_e) + Nitrate (cpd00209_e) ⇌ H+ (cpd00067_c) + Nitrate (cpd00209_c) | default | - | nasA [PA14_41510] or narK2 [PA14_13770] or (narK2 [PA14_13770] and narK1 [PA14_13750]) | -
rxn13853: D-mannitol transport via ABC system | H2O + ATP + D-Mannitol → ADP + Phosphate + H+ + D-Mannitol | default | - | mtlE [PA14_34420] and mtlF [PA14_34410] and mtlG [PA14_34390] and mtlk [PA14_34370] | -
rxn13849: D-mannose transport via ABC system | H2O + ATP + D-Mannose → ADP + Phosphate + H+ + D-Mannose | default | - | mtlE [PA14_34420] and mtlF [PA14_34410] and mtlG [PA14_34390] and mtlk [PA14_34370] | -
rxn05608: Maltotriose transport via ABC system | H2O + ATP + Amylotriose → ADP + Phosphate + H+ + Amylotriose | default | 3.6.3.- | mtlG [PA14_34390] and mtlF [PA14_34410] and mtlk [PA14_34370] | -
rJB00222: Sorbitol-ABC transport | H2O + ATP + Sorbitol ⇌ ADP + Phosphate + H+ + Sorbitol | default | - | mtlk [PA14_34370] and mtlG [PA14_34390] and mtlF [PA14_34410] and mtlE [PA14_34420] | -
rxn05614: L-methionine R-oxide transport via ABC system | H2O + ATP + L-methionine R-oxide → ADP + Phosphate + H+ + L-methionine R-oxide | default | - | metI-1 [PA14_34260] and metN-1 [PA14_34270] and metQ-l [PA14_34280] | -
rxn05613: L-methionine S-oxide transport via ABC system | H2O + ATP + L-Methionine S-oxide → ADP + Phosphate + H+ + L-Methionine S-oxide | default | - | metI-1 [PA14_34260] and metN-1 [PA14_34270] and metQ-l [PA14_34280] | -
rxn05149: Manganese transport via ABC system | H2O + ATP + Mn2+ → ADP + Phosphate + Mn2+ + H+ | default | 3.6.3.35 | PA14_33560 and PA14_33540 and PA14_33550 | -
rxn12549: 4-Hydroxybenzoate transport via proton symport | H+ (cpd00067_e) + 4-Hydroxybenzoate (cpd00136_e) ⇌ H+ (cpd00067_c) + 4-Hydroxybenzoate (cpd00136_c) | default | - | PA14_32660 or pcaK [PA14_02900] | -
rxn13814: cadmium transport out via antiport | H+ (cpd00067_e) + Cd2+ (cpd01012_c) ⇌ H+ (cpd00067_c) + Cd2+ (cpd01012_e) | default | - | (PA14_31010 and PA14_31030 and PA14_31040) or (czcB [PA14_31990] and czcC [PA14_31970]) | -
rxn05517: cadminum transport out via antiport | H+ (cpd00067_e) + K+ (cpd00205_e) + Cd2+ (cpd01012_c) ⇌ H+ (cpd00067_c) + K+ (cpd00205_c) + Cd2+ (cpd01012_e) | default | - | czcD [PA14_47430] | -
rxn13681: cobalt transport out via antiport | H+ (cpd00067_e) + Co2+ (cpd00149_c) ⇌ H+ (cpd00067_c) + Co2+ (cpd00149_e) | default | - | (PA14_31010 and PA14_31030 and PA14_31040) or (czcB [PA14_31990] and czcC [PA14_31970]) | -
rxn10474: COBALTt5 | Co2+ (cpd00149_c) ⇌ Co2+ (cpd00149_e) | default | - | mgtE [PA14_52460] or czcD [PA14_05200] or PA14_12300 | -